Organism: Escherichia coli (strain UTI89 / UPEC)
Category: Metabolite Pathway / Metabolic
Propagated by homology from SMP0641517

Summary
Phospholipids are membrane components in E. coli. The major phospholipids of E. coli are phosphatidylethanolamine, phosphatidylglycerol, and cardiolipin. All phospholipids contain sn-glycerol-3-phosphate esterified with fatty acids at the sn-1 and sn-2 positions. The reaction starts from a glycerone phosphate (dihydroxyacetone phosphate) produced in glycolysis. The glycerone phosphate is transformed into an sn-glycerol 3-phosphate (glycerol 3 phosphate) by NADPH-driven glycerol-3-phosphate dehydrogenase. sn-Glycerol 3-phosphate is transformed to a 1-acyl-sn-glycerol 3-phosphate (lysophosphatidic acid). This can be achieved by an sn-glycerol-3-phosphate acyltransferase that interacts either with a long-chain acyl-CoA or with an acyl-[acp]. The 1-acyl-sn-glycerol 3-phosphate is transformed into a 1,2-diacyl-sn-glycerol 3-phosphate (phosphatidic acid) through a 1-acylglycerol-3-phosphate O-acyltransferase. This compound is then converted into a CPD-diacylglycerol through a CTP phosphatidate cytididyltransferase. CPD-diacylglycerol can be transformed either into an L-1-phosphatidylserine or an L-1-phosphatidylglycerol-phosphate through a phosphatidylserine synthase or a phosphatidylglycerophosphate synthase, respectively. The L-1-phosphatidylserine transforms into L-1-phosphatidylethanolamine through a phosphatidylserine decarboxylase. On the other hand, L-1-phosphatidylglycerol-phosphate gets transformed into an L-1-phosphatidyl-glycerol through a phosphatidylglycerophosphatase. These 2 products combine to produce a cardiolipin and an ethanolamine. The L-1 phosphatidyl-glycerol can also interact with cardiolipin synthase resulting in a glycerol and a cardiolipin.

Pathway: Cardiolipin Biosynthesis CL(17:0cycw7/16:1(9Z)/14:0/16:1(9Z)) (SMP0670448)